One subsystem of KBase model GCF_000014185.1, a genome-scale metabolic model of Rubrobacter xylanophilus DSM 9941: 3 reactions and 1 gene.
The model file names no subsystems; reactions are grouped by the subsystem or pathway that their identifiers have in BiGG, VMH, KEGG or MetaCyc, so a group may be only a fragment of its pathway.

reaction | equation | compartment | EC | gene rule | PMID
Geranylgeranyl-diphosphate:geranylgeranyl-diphosphate geranylgeranyltransferase | 2 Geranylgeranyl diphosphate → PPi + H+ + Prephytoene diphosphate | cytosol | 2.5.1.32, 2.5.1.99 | RXYL_RS04235 | -
prephytoene diphosphate:geranylgeranyl-diphosphate geranylgeranyltransferase | Prephytoene diphosphate → PPi + H+ + 15-cis-Phytoene | cytosol | 2.5.1.32 | RXYL_RS04235 | -
prephytoene diphosphate:geranylgeranyl-diphosphate geranylgeranyltransferase | Prephytoene diphosphate → PPi + H+ + Phytoene | cytosol | 2.5.1.32 | RXYL_RS04235 | -

Subsystem: Carotenoid biosynthesis